AGORA2 Staphylococcus epidermidis NIHLM031: Ubiquinone and other terpenoid-quinone biosynthesis
Organism: Staphylococcus epidermidis NIHLM031
24 reactions and 10 genes.

- chorismate => 4-hydroxybenzoate + Pyruvate in the cytosol. Chorismate pyruvate lyase (EC 4.1.3.40), no gene assigned.
- 4-hydroxybenzoate + all-trans-Octaprenyl diphosphate => 3-Octaprenyl-4-hydroxybenzoate + Diphosphate in the cytosol. Hydroxybenzoate octaprenyltransferase (EC 2.5.1.39), no gene assigned.
- 3-Octaprenyl-4-hydroxybenzoate + H+ => 2-Octaprenylphenol + CO2 in the cytosol. Octaprenyl-hydroxybenzoate decarboxylase (EC 4.1.1.-), no gene assigned.
- 2-Octaprenylphenol + 2 ATP + 3 H2O + NAD+ => 2-Octaprenyl-6-hydroxyphenol + 2 ADP + 3 H+ + NADH + 2 phosphate in the cytosol. 2-Octaprenylphenol hydroxylase (anaerobic), no gene assigned.
- 2-Octaprenyl-6-hydroxyphenol + S-Adenosyl-L-methionine => 2-Octaprenyl-6-methoxyphenol + S-Adenosyl-L-homocysteine + H+ in the cytosol. 2-octaprenyl-6-hydroxyphenol methylase (EC 2.1.1.222, 2.1.1.64), no gene assigned.
- 2-Octaprenyl-6-methoxyphenol + 2 ATP + 3 H2O + NAD+ => 2-Octaprenyl-6-methoxy-1,4-benzoquinol + 2 ADP + 3 H+ + NADH + 2 phosphate in the cytosol. 2-octaprenyl-6-methoxyphenol hydroxylase (anaerobic) (EC 1.14.13.-), no gene assigned.
- 2-Octaprenyl-6-methoxy-1,4-benzoquinol + S-Adenosyl-L-methionine => 2-Octaprenyl-3-methyl-6-methoxy- 1,4-benzoquinol + S-Adenosyl-L-homocysteine + H+ in the cytosol. 2-Octaprenyl-6-methoxy-benzoquinol methylase (EC 2.1.1.201), no gene assigned.
- 2-Octaprenyl-3-methyl-6-methoxy- 1,4-benzoquinol + 2 ATP + 3 H2O + NAD+ => 2-Octaprenyl-3-methyl-5-hydroxy-6-methoxy-1,4-benzoquinol + 2 ADP + 3 H+ + NADH + 2 phosphate in the cytosol. 2-Octaprenyl-3-methyl-6-methoxy-1,4-benzoquinol hydroxylase (anaerobic) (EC 1.14.13.-), no gene assigned.
- 2-Octaprenyl-3-methyl-5-hydroxy-6-methoxy-1,4-benzoquinol + S-Adenosyl-L-methionine => S-Adenosyl-L-homocysteine + H+ + Ubiquinol-8 in the cytosol. 3-Dimethylubiquinonol 3-methyltransferase (EC 2.1.1.64), no gene assigned.
- S-Adenosyl-L-homocysteine + Menaquinol 7 + NADP+ => 2-Demethylmenaquinone 7 + S-Adenosyl-L-methionine + NADPH in the cytosol. S-adenosylmethione,2-demthylmenaquinone methyltransferase (menaquinone 7), no gene assigned.
- 2-Demethylmenaquinone 7 + CO2 + NADH + Diphosphate => 1,4-Dihydroxy-2-naphthoate + all-trans-Heptaprenyl diphosphate + NAD+ in the cytosol. 1,4-dihydroxy-2-naphthoate polyprenyltransferase (EC 2.5.1.74), no gene assigned.
- 1,4-Dihydroxy-2-naphthoate + all-trans-Octaprenyl diphosphate => 2-Demethylmenaquinone 8 + CO2 + H+ + Diphosphate in the cytosol. 1,4-dihydroxy-2-naphthoate octaprenyltransferase, encoded by 979214.3.214.peg.
- 2-Demethylmenaquinone 8 + S-Adenosyl-L-methionine <=> S-Adenosyl-L-homocysteine + H+ + Menaquinone 8 in the cytosol. S-adenosylmethione:2-demthylmenaquinone methyltransferase (menaquinone 8), encoded by 979214.3.791.peg.
- 1,4-Dihydroxy-2-naphthoate + H+ + all-trans-Octaprenyl diphosphate => 2-Demethylmenaquinol 8 + CO2 + Diphosphate in the cytosol. 1,4-dihydroxy-2-naphthoate octaprenyltransferase (EC 2.5.1.74), no gene assigned.
- 2-Demethylmenaquinol 8 + S-Adenosyl-L-methionine => S-Adenosyl-L-homocysteine + H+ + Menaquinol 8 in the cytosol. S-adenosylmethione:2-demthylmenaquinole methyltransferase (menaquinone 8) (EC 2.1.1.163), no gene assigned.
- 2-Oxoglutarate + H+ + Isochorismate <=> 2-Succinyl-6-hydroxy-2,4-cyclohexadiene-1-carboxylate + CO2 + Pyruvate in the cytosol. 2 succinyl 6 hydroxy 2 4 cyclohexadiene 1 carboxylate synthase (EC 4.2.99.20, 2.2.1.9), no gene assigned.
- 2-Succinyl-6-hydroxy-2,4-cyclohexadiene-1-carboxylate => H2O + o-Succinylbenzoate in the cytosol. O-succinylbenzoate-CoA synthase (EC 4.2.1.-), encoded by 979214.3.475.peg.
- ATP + CoA + o-Succinylbenzoate => AMP + Diphosphate + O-Succinylbenzoyl-CoA in the cytosol. o-succinylbenzoate-CoA ligase (EC 6.2.1.26), encoded by 979214.3.476.peg.
- H+ + O-Succinylbenzoyl-CoA => 1,4-Dihydroxy-2-naphthoyl-CoA + H2O in the cytosol. 1,4-dihydroxy-2-naphthoyl-CoA synthase, encoded by HMPREF9980_RS10730.
- 1,4-Dihydroxy-2-naphthoyl-CoA + H2O => CoA + 1,4-Dihydroxy-2-naphthoate + H+ in the cytosol. 1,4-dihydroxy-2-naphthoyl-CoA hydrolase, encoded by 979214.3.1015.peg.
- O-Succinylbenzoyl-CoA => CoA + 1,4-Dihydroxy-2-naphthoate in the cytosol. naphthoate synthase (EC 4.1.3.36), encoded by 979214.3.218.peg.
- chorismate <=> Isochorismate in the cytosol. isochorismate synthase (EC 5.4.99.6), encoded by 979214.3.215.peg.
- 2-Oxoglutarate + H+ + Isochorismate => 2-Succinyl-5-enolpyruvyl-6-hydroxy-3-cyclohexene-1-carboxylate + CO2 in the cytosol. 2-succinyl-5-enolpyruvyl-6-hydroxy-3-cyclohexene-1-carboxylic-acid synthase (EC 2.2.1.9), encoded by 979214.3.216.peg.
- 2-Succinyl-5-enolpyruvyl-6-hydroxy-3-cyclohexene-1-carboxylate => 2-Succinyl-6-hydroxy-2,4-cyclohexadiene-1-carboxylate + Pyruvate in the cytosol. 2-succinyl-6-hydroxy-2,4-cyclohexadiene-1-carboxylate synthase (EC 4.2.99.20), encoded by 979214.3.217.peg.